One subsystem of 1307.4627 (emmamglass/Bacterial_Pathogens_GENRE_Database), a genome-scale metabolic model of Streptococcus suis: 8 reactions and 15 genes.
The model file names no subsystems; reactions are grouped by the subsystem or pathway that their identifiers have in BiGG, VMH, KEGG or MetaCyc, so a group may be only a fragment of its pathway.
The model names genes by KEGG entries, such as cno:NT01CX_1846. These are probably homologs, not this organism's own genes.

reaction | equation | compartment | EC | gene rule | PMID
Glyoxalase Ii | (R)-S-Lactoylglutathione + H2O ⇌ GSH + D-Lactate + H+ | cytosol | 3.1.2.6 | cno:NT01CX_1846 or erm:EYR00_07515 or sst:SSUST3_0727 or dva:DAD186_09530 or phx:KGNDJEFE_00345 | -
(R)-S-Lactoylglutathione methylglyoxal-lyase (isomerizing) | (R)-S-Lactoylglutathione ⇌ 2-Oxopropanal + GSH | cytosol | 4.4.1.5 | ssi:SSU1175 or ssq:SSUD9_1854 or ssut:TL13_1437 or cohn:KCTCHS21_57290 or mey:TM49_03960 | -
Acylphosphatase | H2O + Acetylphosphate → Phosphate + Acetate + H+ | cytosol | 3.6.1.7 | srp:SSUST1_1602 | -
ATP:acetate adenylyltransferase | Acetate + ATP → Acetyl adenylate + PPi | cytosol | 6.2.1.1 | llm:llmg_0627 | -
Acetyl Adenylate:Coa Acetyltransferase | CoA + Acetyl adenylate ⇌ AMP + Acetyl-CoA + H+ | cytosol | 6.2.1.1 | llm:llmg_0627 | -
Pyruvate Formate Lyase | CoA + Pyruvate ⇌ Acetyl-CoA + Formate | cytosol | 2.3.1.54 | ssq:SSUD9_0205 | -
NTP:pyruvate O2-phosphotransferase | NTP + Pyruvate ⇌ NDP + Phosphoenolpyruvate + H+ | cytosol | 2.7.1.40 | ssk:SSUD12_1393 | -
Phosphoenolpyruvate Carboxylase | H2O + CO2 + Phosphoenolpyruvate ⇌ Phosphate + Oxaloacetate + H+ | cytosol | 4.1.1.31 | ssu:SSU05_0527 | -

Subsystem: Pyruvate metabolism